Cardiolipin Biosynthesis CL(20:3(11Z,14Z,17Z)/16:1(9Z)/20:5(5Z,8Z,11Z,14Z,17Z)/22:6(4Z,7Z,10Z,13Z,16Z,19Z)) (SMP0236335)

Organism: Homo sapiens
Category: Metabolite Pathway / Metabolic

Summary
Cardiolipin (CL) is an important component of the inner mitochondrial membrane where it constitutes about 20% of the total lipid composition. It is essential for the optimal function of numerous enzymes that are involved in mitochondrial energy metabolism (Wikipedia). Cardiolipin biosynthesis occurs mainly in the mitochondria, but there also exists an alternative synthesis route for CDP-diacylglycerol that takes place in the endoplasmic reticulum. This second route may supplement this pathway. All membrane-localized enzymes are coloured dark green in the image. First, dihydroxyacetone phosphate (or glycerone phosphate) from glycolysis is used by the cytosolic enzyme glycerol-3-phosphate dehydrogenase [NAD(+)] to synthesize sn-glycerol 3-phosphate. Second, the mitochondrial outer membrane enzyme glycerol-3-phosphate acyltransferase esterifies an acyl-group to the sn-1 position of sn-glycerol 3-phosphate to form 1-acyl-sn-glycerol 3-phosphate (lysophosphatidic acid or LPA). Third, the enzyme 1-acyl-sn-glycerol-3-phosphate acyltransferase converts LPA into phosphatidic acid (PA or 1,2-diacyl-sn-glycerol 3-phosphate) by esterifying an acyl-group to the sn-2 position of the glycerol backbone. PA is then transferred to the inner mitochondrial membrane to continue cardiolipin synthesis. Fourth, magnesium-dependent phosphatidate cytidylyltransferase catalyzes the conversion of PA into CDP-diacylglycerol. Fifth, CDP-diacylglycerol--glycerol-3-phosphate 3-phosphatidyltransferase synthesizes phosphatidylglycerophosphate (PGP). Sixth, phosphatidylglycerophosphatase and protein-tyrosine phosphatase dephosphorylates PGP to form phosphatidylglycerol (PG). Last, cardiolipin synthase catalyzes the synthesis of cardiolipin by transferring a phosphatidyl group from a second CDP-diacylglycerol to PG. It requires a divalent metal cation cofactor.

Reactions among these elements
1. Dihydroxyacetone phosphate + NADH => Glycerol 3-phosphate + NAD; enzyme: Glycerol-3-phosphate dehydrogenase [NAD(+)], cytoplasmic (GPD1)

Proteins
Glycerol-3-phosphate dehydrogenase [NAD(+)], cytoplasmic (GPD1, P21695); 1-Acyl-sn-glycerol-3-phosphate acyltransferase epsilon (AGPAT5, Q9NUQ2); Phosphatidate cytidylyltransferase 2 (CDS2, O95674); CDP-diacylglycerol--glycerol-3-phosphate 3-phosphatidyltransferase, mitochondrial (PGS1, Q32NB8); Phosphatidylglycerophosphatase and protein-tyrosine phosphatase 1 (PTPMT1, Q8WUK0); Cardiolipin synthase (CRLS1, Q9UJA2); Glycerol-3-phosphate acyltransferase

Genes in the diagram
GPAM

Metabolites
Coenzyme A; Cytidine monophosphate; Cytidine triphosphate; Dihydroxyacetone phosphate; Eicosatrienoyl-CoA; Glycerol 3-phosphate; Hydrogen Ion; NAD; NADH; Palmitoleyl-CoA; PG(16:0/16:0); Phosphate; Pyrophosphate; Water

References
PMID 16678169, PMID 21173190, PMID 22409430, PMID 18238778, PMID 24549054, PMID 7772607, PMID 14702039, PMID 17974005